One subsystem of Phycisphaera-mikurensis (paromita98/RECONSTRUCTION-OF-GENOME-SCALE-METABOLIC-MODEL), a genome-scale metabolic model of Phycisphaera mikurensis: 7 reactions and 1 gene.

1. L-Aspartate:2-oxoglutarate aminotransferase, EC 2.6.1.1
   2-Oxoglutarate + L-Aspartate <=> L-Glutamate + Oxaloacetate  (cytosol)
   Genes: NC_017080_1_2456569_2455376
   KEGG R00355; MetaNetX MNXR96079

2. L-Phenylalanine:2-oxoglutarate aminotransferase, EC 2.6.1.1, 2.6.1.57, 2.6.1.27
   2-Oxoglutarate + L-Phenylalanine <=> L-Glutamate + Phenylpyruvate  (cytosol)
   Genes: NC_017080_1_2456569_2455376
   MetaNetX MNXR102631

3. L-Tyrosine:2-oxoglutarate aminotransferase, EC 2.6.1.1
   2-Oxoglutarate + L-Tyrosine <=> L-Glutamate + p-hydroxyphenylpyruvate  (cytosol)
   Genes: NC_017080_1_2456569_2455376
   KEGG R00734; MetaNetX MNXR105000

4. L-Cysteine:2-oxoglutarate aminotransferase, EC 2.6.1.3
   2-Oxoglutarate + L-Cysteine <=> L-Glutamate + Mercaptopyruvate  (cytosol)
   Genes: NC_017080_1_2456569_2455376
   KEGG R00895, R00896; MetaNetX MNXR96990

5. L-Cysteate:2-oxoglutarate aminotransferase, EC 2.6.1.1
   2-Oxoglutarate + L-Cysteate <=> L-Glutamate + 3-Sulfopyruvate  (cytosol)
   Genes: NC_017080_1_2456569_2455376
   KEGG R02433; MetaNetX MNXR95161

6. 3-Sulfino-L-alanine:2-oxoglutarate aminotransferase, EC 2.6.1.1
   2-Oxoglutarate + 3-Sulfinoalanine <=> L-Glutamate + 3-Sulfinopyruvate  (cytosol)
   Genes: NC_017080_1_2456569_2455376
   KEGG R02619; MetaNetX MNXR107620

7. L-erythro-4-Hydroxyglutamate:2-oxoglutarate aminotransferase, EC 2.6.1.1
   2-Oxoglutarate + (2S,4R)-2-amino-4-hydroxypentanedioate <=> L-Glutamate + (2R)-2-hydroxy-4-oxopentanedioate  (cytosol)
   Genes: NC_017080_1_2456569_2455376

Subsystem: coenzyme M biosynthesis II